One subsystem of Cecum.out.p_ctg.gfa.seq.fa.len.linear.fa.bin.852 (ParkinsonLab/ChickenGIT_modeling), a genome-scale metabolic model of an organism or community that the file does not name: 5 reactions and 1 gene.

1. alpha-D-Glucose 1-phosphate 1,6-phosphomutase, EC 5.4.2.2, 2.7.5.1
   Glucose-1-phosphate <=> D-glucose-6-phosphate  (cytosol)
   Genes: sequence_7_168340_166811

2. D-Ribose 1,5-phosphomutase, EC 5.4.2.2, 2.7.5.1
   Ribose 1-phosphate <=> ribose-5-phosphate  (cytosol)
   Genes: sequence_7_168340_166811

3. alpha-D-Hexose 1-phosphate 1,6-phosphomutase, EC 5.4.2.2, 2.7.5.1
   alpha-D-Hexose 1-phosphate <=> alpha-D-Hexose 6-phosphate  (cytosol)
   Genes: sequence_7_168340_166811

4. alpha-D-glucose 1,6-phosphomutase, EC 5.4.2.2, 2.7.5.1
   Glucose-1-phosphate <=> beta-D-Glucose 6-phosphate  (cytosol)
   Genes: sequence_7_168340_166811

5. D-Ribose 1,5-phosphomutase, EC 5.4.2.2, 2.7.5.1
   Ribose 1-phosphate <=> alpha-D-Ribose 5-phosphate  (cytosol)
   Genes: sequence_7_168340_166811

Subsystem: CDP-6-deoxy-D-gulose biosynthesis